Cardiolipin Biosynthesis CL(18:1(9Z)/18:2(9Z,12Z)/22:5(7Z,10Z,13Z,16Z,19Z)/16:0) (SMP0292366)

Organism: Mus musculus
Category: Metabolite Pathway / Metabolic

Description:
Cardiolipin (CL) is an important component of the inner mitochondrial membrane where it constitutes about 20% of the total lipid composition. It is essential for the optimal function of numerous enzymes that are involved in mitochondrial energy metabolism (Wikipedia). Cardiolipin biosynthesis occurs mainly in the mitochondria, but there also exists an alternative synthesis route for CDP-diacylglycerol that takes place in the endoplasmic reticulum. This second route may supplement this pathway. All membrane-localized enzymes are coloured dark green in the image. First, dihydroxyacetone phosphate (or glycerone phosphate) from glycolysis is used by the cytosolic enzyme glycerol-3-phosphate dehydrogenase [NAD(+)] to synthesize sn-glycerol 3-phosphate. Second, the mitochondrial outer membrane enzyme glycerol-3-phosphate acyltransferase esterifies an acyl-group to the sn-1 position of sn-glycerol 3-phosphate to form 1-acyl-sn-glycerol 3-phosphate (lysophosphatidic acid or LPA). Third, the enzyme 1-acyl-sn-glycerol-3-phosphate acyltransferase converts LPA into phosphatidic acid (PA or 1,2-diacyl-sn-glycerol 3-phosphate) by esterifying an acyl-group to the sn-2 position of the glycerol backbone. PA is then transferred to the inner mitochondrial membrane to continue cardiolipin synthesis. Fourth, magnesium-dependent phosphatidate cytidylyltransferase catalyzes the conversion of PA into CDP-diacylglycerol. Fifth, CDP-diacylglycerol--glycerol-3-phosphate 3-phosphatidyltransferase synthesizes phosphatidylglycerophosphate (PGP). Sixth, phosphatidylglycerophosphatase and protein-tyrosine phosphatase dephosphorylates PGP to form phosphatidylglycerol (PG). Last, cardiolipin synthase catalyzes the synthesis of cardiolipin by transferring a phosphatidyl group from a second CDP-diacylglycerol to PG. It requires a divalent metal cation cofactor.

References:
PMID 3027100, PMID 3755721, PMID 3015943, PMID 1721057, PMID 16682971, PMID 16141072